blankName (saracardoso/Metabolic_Models): Phenylalanine metabolism
Organism: Homo sapiens
6 reactions and 3 genes.

reaction | equation | compartment | EC | gene rule | PMID
Phenylalanine Transaminase, Mitochondrial | AKG + phenylalanine <=> glutamate + phenylpyruvate | mitochondria | 2.6.1.58 | GOT2 or TAT | -
Formation of Phenyl-Lactate | NAD+ + Phenyllactate => H+ + NADH + phenylpyruvate | cytosol | 1.1.1.28 | - | - Closed in the default model.
Hydroxylation of 3- (3-Hydroxyphenyl)Propionate | H+ + NADPH + O2 + 3-(3-Hydroxy-Phenyl)Propionate => H2O + NADP+ + 3-(3-Hydroxy-Phenyl)Propionate Hydroxy Derivative | cytosol | 3.1.1.4 | - | 11375750
Glucuronidation of 3- (3-Hydroxyphenyl)Propionate Hydroxy Derivative | UDP-glucuronate + 3-(3-Hydroxy-Phenyl)Propionate Hydroxy Derivative => H+ + UDP + 3-(3-Hydroxy-Phenyl)Propionate Hydroxy Derivative Glucuronide | cytosol | - | - | 11375750
Phenylacetate Coenzyme A Ligase, Mitochondrial | ATP + CoA + phenylacetate => AMP + PPi + phenylacetyl-CoA | mitochondria | - | - | - Closed in the default model.
Glycine-N-Acetyltransferase | glycine + phenylacetyl-CoA => CoA + H+ + phenylacetylglycine | mitochondria | - | GLYAT | 18854818, 21591676 Closed in the default model.

Genes: GOT2, TAT, GLYAT